B_wexlerae (DriesClose/Validation-PaRMMoSaHN): linoleate biosynthesis II (animals)
Organism: an organism or community that the file does not name
33 reactions and 1 gene.

reaction | equation | compartment | EC | gene rule | PMID
rxn00873_c0: Butanoate:CoA ligase (AMP-forming) | ATP + CoA + Butyrate → PPi + H+ + AMP + Butyryl-CoA | cytosol | 6.2.1.2, 6.2.1.3 | KMAKEL_13825 | -
rxn00947_c0: Palmitate:CoA ligase (AMP-forming) | ATP + CoA + Palmitate → PPi + H+ + AMP + Palmitoyl-CoA | cytosol | 6.2.1.2, 6.2.1.3 | KMAKEL_13825 | -
rxn05247_c0: FACOAL140(ISO) | ATP + CoA + fa1 → PPi + AMP + fa1coa | cytosol | 6.2.1.2, 6.2.1.3 | KMAKEL_13825 | -
rxn05248_c0: FACOAL150(anteiso) | ATP + CoA + fa4 → PPi + AMP + fa4coa | cytosol | 6.2.1.2, 6.2.1.3 | KMAKEL_13825 | -
rxn05249_c0: FACOAL150(ISO) | ATP + CoA + fa3 → PPi + AMP + fa3coa | cytosol | 6.2.1.2, 6.2.1.3 | KMAKEL_13825 | -
rxn05250_c0: FACOAL160(ISO) | ATP + CoA + fa6 → PPi + AMP + fa6coa | cytosol | 6.2.1.2, 6.2.1.3 | KMAKEL_13825 | -
rxn05251_c0: FACOAL170(anteiso) | ATP + CoA + fa12 → PPi + AMP + fa12coa | cytosol | 6.2.1.2, 6.2.1.3 | KMAKEL_13825 | -
rxn05252_c0: FACOAL170(ISO) | ATP + CoA + fa11 → PPi + AMP + fa11coa | cytosol | 6.2.1.2, 6.2.1.3 | KMAKEL_13825 | -
rxn05736_c0: acyl-coenzyme A ligase | ATP + CoA + Myristic acid → PPi + H+ + AMP + Myristoyl-CoA | cytosol | 6.2.1.2, 6.2.1.3 | KMAKEL_13825 | -
rxn08448_c0: fatty-acid-CoA ligase (decanoate transport via vectoral Co-A coupling) | ATP [cytosol] + CoA [cytosol] + H+ [extracellular space] + Decanoate [extracellular space] → PPi [cytosol] + 2 H+ [cytosol] + AMP [cytosol] + Decanoyl-CoA [cytosol] | several | 6.2.1.2, 6.2.1.3 | KMAKEL_13825 | -
rxn08449_c0: fatty-acid-CoA ligase (dodecanoate transport via vectoral Co-A coupling) | ATP [cytosol] + CoA [cytosol] + H+ [extracellular space] + ddca [extracellular space] → PPi [cytosol] + 2 H+ [cytosol] + AMP [cytosol] + Lauroyl-CoA [cytosol] | several | 6.2.1.2, 6.2.1.3 | KMAKEL_13825 | -
rxn08450_c0: fatty-acid-CoA ligase (tetradecanoate transport via vectoral Co-A coupling) | ATP [cytosol] + CoA [cytosol] + H+ [extracellular space] + Myristic acid [extracellular space] → PPi [cytosol] + 2 H+ [cytosol] + AMP [cytosol] + Myristoyl-CoA [cytosol] | several | 6.2.1.2, 6.2.1.3 | KMAKEL_13825 | -
rxn08451_c0: fatty-acid-CoA ligase (tetradecenoate transport via vectoral Co-A coupling) | ATP [cytosol] + CoA [cytosol] + H+ [extracellular space] + tetradecenoate [extracellular space] → PPi [cytosol] + H+ [cytosol] + AMP [cytosol] + Tetradecenoyl-CoA [cytosol] | several | 6.2.1.2, 6.2.1.3 | KMAKEL_13825 | -
rxn08452_c0: fatty-acid-CoA ligase (hexadecanoate transport via vectoral Co-A coupling) | ATP [cytosol] + CoA [cytosol] + H+ [extracellular space] + Palmitate [extracellular space] → PPi [cytosol] + 2 H+ [cytosol] + AMP [cytosol] + Palmitoyl-CoA [cytosol] | several | 6.2.1.2, 6.2.1.3 | KMAKEL_13825 | -
rxn08453_c0: fatty-acid-CoA ligase (hexadecenoate transport via vectoral Co-A coupling) | ATP [cytosol] + CoA [cytosol] + H+ [extracellular space] + hexadecenoate [extracellular space] → PPi [cytosol] + H+ [cytosol] + AMP [cytosol] + Hexadecenoyl-CoA [cytosol] | several | 6.2.1.2, 6.2.1.3 | KMAKEL_13825 | -
rxn08454_c0: fatty-acid-CoA ligase (octadecanoate transport via vectoral Co-A coupling) | ATP [cytosol] + CoA [cytosol] + H+ [extracellular space] + ocdca [extracellular space] → PPi [cytosol] + 2 H+ [cytosol] + AMP [cytosol] + strcoa [cytosol] | several | 6.2.1.2, 6.2.1.3 | KMAKEL_13825 | -
rxn08455_c0: fatty-acid-CoA ligase (octadecenoate transport via vectoral Co-A coupling) | ATP [cytosol] + CoA [cytosol] + H+ [extracellular space] + octadecenoate [extracellular space] → PPi [cytosol] + H+ [cytosol] + AMP [cytosol] + Octadecenoyl-CoA [cytosol] | several | 6.2.1.2, 6.2.1.3 | KMAKEL_13825 | -
rxn08456_c0: fatty-acid-CoA ligase (hexanoate transport via vectoral Co-A coupling) | ATP [cytosol] + CoA [cytosol] + H+ [extracellular space] + Hexanoate [extracellular space] → PPi [cytosol] + 2 H+ [cytosol] + AMP [cytosol] + Hexanoyl-CoA [cytosol] | several | 6.2.1.2, 6.2.1.3 | KMAKEL_13825 | -
rxn08457_c0: fatty-acid-CoA ligase (octanoate transport via vectoral Co-A coupling) | ATP [cytosol] + CoA [cytosol] + H+ [extracellular space] + octanoate [extracellular space] → PPi [cytosol] + 2 H+ [cytosol] + AMP [cytosol] + Octanoyl-CoA [cytosol] | several | 6.2.1.2, 6.2.1.3 | KMAKEL_13825 | -
rxn09444_c0: octanoyl-CoA ligase | ATP + CoA + octanoate → PPi + H+ + AMP + Octanoyl-CoA | cytosol | 6.2.1.2, 6.2.1.3 | KMAKEL_13825 | -
rxn09447_c0: fatty-acid--CoA ligase (octadecynoate) | ATP + CoA + octadecynoate → PPi + AMP + Octadecynoyl-CoA | cytosol | 6.2.1.2, 6.2.1.3 | KMAKEL_13825 | -
rxn09449_c0: acyl-coenzyme A ligase | ATP + CoA + ocdca → PPi + H+ + AMP + strcoa | cytosol | 6.2.1.2, 6.2.1.3 | KMAKEL_13825 | -
rxn09452_c0: acyl-coenzyme A ligase | ATP + CoA + ddca → PPi + H+ + AMP + Lauroyl-CoA | cytosol | 6.2.1.2, 6.2.1.3 | KMAKEL_13825 | -
rxn09453_c0: fatty-acid--CoA ligase (decanoate), peroxisomal | ATP + CoA + Decanoate → PPi + H+ + AMP + Decanoyl-CoA | cytosol | 6.2.1.2, 6.2.1.3 | KMAKEL_13825 | -
rxn10019_c0: fatty-acid--CoA ligase (Iso-C16:1) | ATP + CoA + Fatty acid (Iso-C16:1) ⇌ PPi + H+ + AMP + Iso-C16:1 CoA | cytosol | 6.2.1.2, 6.2.1.3 | KMAKEL_13825 | -
rxn10020_c0: fatty-acid--CoA ligase (anteiso-C17:1) | ATP + CoA + Fatty acid (Anteiso-C17:1) ⇌ PPi + H+ + AMP + Anteiso-C17:1 CoA | cytosol | 6.2.1.2, 6.2.1.3 | KMAKEL_13825 | -
rxn10021_c0: fatty-acid--CoA ligase (Iso-C17:1) | ATP + CoA + Fatty acid (Iso-C17:1) ⇌ PPi + H+ + AMP + Iso-C17:1 CoA | cytosol | 6.2.1.2, 6.2.1.3 | KMAKEL_13825 | -
rxn10404_c0: fatty-acid--CoA ligase (Iso-C14:0) | ATP + CoA + fa1 → PPi + AMP + Iso-C14:0 CoA | cytosol | 6.2.1.2, 6.2.1.3 | KMAKEL_13825 | -
rxn10405_c0: fatty-acid--CoA ligase (anteiso-C15:0) | ATP + CoA + fa4 → PPi + AMP + Anteiso-C15:0 CoA | cytosol | 6.2.1.2, 6.2.1.3 | KMAKEL_13825 | -
rxn10406_c0: fatty-acid--CoA ligase (Iso-C15:0) | ATP + CoA + fa3 → PPi + AMP + Iso-C15:0 CoA | cytosol | 6.2.1.2, 6.2.1.3 | KMAKEL_13825 | -
rxn10407_c0: fatty-acid--CoA ligase (Iso-C16:0) | ATP + CoA + fa6 → PPi + AMP + Iso-C16:0 CoA | cytosol | 6.2.1.2, 6.2.1.3 | KMAKEL_13825 | -
rxn10409_c0: fatty-acid--CoA ligase (Iso-C17:0) | ATP + CoA + fa11 → PPi + AMP + Iso-C17:0 CoA | cytosol | 6.2.1.2, 6.2.1.3 | KMAKEL_13825 | -
rxn12282_c0: acyl coa transferase (c18:1(c9)) | ATP + CoA + Oleate → PPi + H+ + AMP + cis-octadec-9-enoyl-coa | cytosol | 6.2.1.2, 6.2.1.3 | KMAKEL_13825 | -